One subsystem of blankName (saracardoso/Metabolic_Models), a genome-scale metabolic model of Homo sapiens: 73 reactions and 92 genes.

reaction | equation | compartment | EC | gene rule | PMID
MAR01644 | 3alpha,7alpha,12alpha-trihydroxy-5beta-cholest-24-enoyl-CoA + H2O => (24R,25R)3alpha,7alpha,12alpha,24-tetrahydroxy-5beta-cholestanoyl-CoA | mitochondria | 4.2.1.107 | ACAA1 and EHHADH and HSD17B4 | 10709654
MAR01651 | (24R,25R)3alpha,7alpha,12alpha,24-tetrahydroxy-5beta-cholestanoyl-CoA + NAD+ <=> 3alpha,7alpha,12alpha-trihydroxy-5beta-24-oxocholestanoyl-CoA + H+ + NADH | mitochondria | 1.1.1.35, 1.1.1.211 | HSD17B10 and HADHA and HADH | 10709654
MAR01920 | cholesterol-sulfate + H2O => cholesterol + H+ + sulfate | cytosol | 3.1.6.2 | STS | 1606923, 10049998 Closed in the default model.
MAR01924 | cholesterol + STAR => cholesterol-STAR | cytosol | - | STARD7 or STARD8 or STARD13 or STAR or STARD9 or STARD4 or STARD5 or STARD6 or STARD10 | 15897605 Closed in the default model.
MAR01926 | cholesterol-STAR => cholesterol + STAR | mitochondria | - | - | 16973755 Closed in the default model.
MAR01927 | cholesterol + H+ + NADPH + O2 => 22beta-hydroxycholesterol + H2O + NADP+ | mitochondria | 1.14.13.- | COQ6 or CYP2E1 or CYP4V2 | 9578606, 3024157 Closed in the default model.
MAR01928 | 22beta-hydroxycholesterol + H+ + NADPH + O2 => 20alpha,22beta dihydroxycholesterol + H2O + NADP+ | mitochondria | 1.14.15.16 | CYP11A1 | 3024157, 9578606 Closed in the default model.
MAR01929 | 20alpha,22beta dihydroxycholesterol + H+ + NADPH + O2 => 2 H2O + isocaproic-aldehyde + NADP+ + pregnenolone | mitochondria | 1.14.15.16 | CYP11A1 | 9578606, 3024157 Closed in the default model.
MAR07935 | cholesterol + H+ + NADPH + 2 O2 => 2 H2O + isocaproic-aldehyde + NADP+ + pregnenolone | mitochondria | 1.14.15.6 | CYP11A1 | -
Formation of 21-hydroxypregnenolone | H+ + NADPH + O2 + pregnenolone => 21-hydroxypregnenolone + H2O + NADP+ | cytosol | 1.14.99.10 | CYP21A2 | - Closed in the default model.
Formation of 11-deoxycorticosterone | 21-hydroxypregnenolone + NAD+ => 11-deoxycorticosterone + H+ + NADH | cytosol | 1.1.1.145, 5.3.3.1 | HSD3B1 or HSD3B2 | - Closed in the default model.
MAR01948 | 17alpha-hydroxypregnenolone + H+ + NADPH + O2 => 17alpha,21-dihydroxypregnenolone + H2O + NADP+ | cytosol | 1.14.99.10 | CYP21A2 | - Closed in the default model.
MAR01949 | 17alpha,21-dihydroxypregnenolone + NAD+ => 11-deoxycortisol + H+ + NADH | cytosol | 1.1.1.145, 5.3.3.1 | HSD3B1 or HSD3B2 | - Closed in the default model.
MAR01990 | cortisol + H2O + NADP+ => 21-deoxycortisol + H+ + NADPH + O2 | cytosol | 1.14.99.10 | CYP21A2 | - Closed in the default model.
MAR01991 | 21-deoxycortisol + H2O + NADP+ => 11beta-hydroxyprogesterone + H+ + NADPH + O2 | cytosol | 1.14.99.9 | CYP17A1 | - Closed in the default model.
MAR01992 | 11beta-hydroxyprogesterone + H+ + NADPH + O2 => corticosterone + H2O + NADP+ | cytosol | 1.14.99.10 | CYP21A2 | -
MAR02003 | 3alpha-hydroxy-5alpha-pregnan-20-one + NADP+ <=> 5alpha-pregnane-3,20-dione + H+ + NADPH | cytosol | 1.1.1.213 | AKR1C2 or AKR1C1 or AKR1C3 or AKR1C4 | -
MAR02002 | 5alpha-pregnane-3,20-dione + NADP+ <=> H+ + NADPH + progesterone | cytosol | 1.3.1.30 | SRD5A3 or SRD5A1 or SRD5A2 | -
MAR01993 | H+ + NADPH + O2 + progesterone => 11beta-hydroxyprogesterone + H2O + NADP+ | cytosol | 1.14.15.4 | CYP11B1 or CYP11B2 | -
MAR02007 | H+ + NADPH + O2 + progesterone => 11-deoxycorticosterone + H2O + NADP+ | cytosol | 1.14.99.10 | CYP21A2 | 3487786, 3038528
MAR07976 | H+ + NADPH + progesterone => 20alpha-hydroxy-4-pregnen-3-one + NADP+ | cytosol | - | AKR1C1 | -
MAR10066 | 20alpha-hydroxy-4-pregnen-3-one + NAD+ => H+ + NADH + progesterone | cytosol | - | AKR1C1 | 11013348, 6935192, 10557352, 8172618 Closed in the default model.
MAR02004 | 5alpha-pregnane-3,20-dione + H+ + NADH <=> allopregnanolone + NAD+ | cytosol | 1.1.1.50 | AKR1C4 | 12416991
MAR02005 | allopregnanolone + H+ + NADH + O2 => 21-hydroxyallopregnanolone + H2O + NAD+ | cytosol | 1.14.99.10 | CYP21A2 | 12376740
MAR02009 | 11-deoxycorticosterone + H+ + NADPH + O2 => corticosterone + H2O + NADP+ | mitochondria | 1.14.15.4 | CYP11B1 or CYP11B2 | 2592361, 1741400 Closed in the default model.
MAR02010 | corticosterone + H+ + NADPH + O2 => 18-hydroxycorticosterone + H2O + NADP+ | mitochondria | 1.14.15.5 | CYP11B2 | 2592361, 2256920 Closed in the default model.
MAR02011 | 18-hydroxycorticosterone + H+ + NADPH + O2 => aldosterone + 2 H2O + NADP+ | mitochondria | 1.14.15.5 | CYP11B2 | 2592361, 2256920 Closed in the default model.
MAR04766 | bilirubin + 2 UDP-glucuronate => bilirubin-bisglucuronoside + 2 UDP | endoplasmic reticulum | 2.4.1.17 | UGT2B10 or UGT2A3 or UGT2B28 or UGT3A1 or UGT2B4 or UGT1A6 or UGT3A2 or UGT2B7 or UGT2A1 or UGT2B15 or UGT2B17 or UGT2B11 or UGT1A5 or UGT1A9 or UGT1A1 or UGT1A8 or UGT1A10 or UGT1A3 or UGT1A7 or UGT1A4 | 10575553, 12920162, 16399341 Closed in the default model.
MAR06795 | 2 3,5-diiodo-L-tyrosine + H2O2 => dehydroalanine + 2 H2O + thyroxine | cytosol | 1.11.1.8 | TPO | - Closed in the default model.
MAR06796 | 3,5-diiodo-L-tyrosine + 3-iodo-L-tyrosine + H2O2 => dehydroalanine + 2 H2O + triiodothyronine | cytosol | 1.11.1.8 | TPO | - Closed in the default model.
MAR07930 | NAD+ + pregnenolone => H+ + NADH + progesterone | cytosol | 5.3.3.1 | HSD3B1 or HSD3B2 | - Closed in the default model.
MAR07934 | 11-deoxycorticosterone + H+ + NADPH + 2 O2 => aldosterone + 2 H2O + NADP+ | mitochondria | 1.14.15.5 | CYP11B2 | -
MAR07936 | 17alpha-hydroxypregnenolone + H+ + NADPH + 0.5 O2 => acetaldehyde + dehydroepiandrosterone + H2O + NADP+ | endoplasmic reticulum | 1.14.99.9 | CYP17A1 | -
MAR07954 | dehydroepiandrosterone + NAD+ => 4-androstene-3,17-dione + H+ + NADH | endoplasmic reticulum | 5.3.3.1 | HSD3B1 or HSD3B2 | - Closed in the default model.
MAR07940 | 4-androstene-3,17-dione + NADPH + 2 O2 => estrone + formate + 2 H2O + NADP+ | endoplasmic reticulum | - | CYP3A43 or CYP2D6 or CYP3A5 or CYP2C18 or CYP2E1 or CYP2J2 or CYP19A1 or CYP1B1 or CYP2C9 or CYP2C8 or CYP1A1 or CYP1A2 or CYP4B1 or CYP2U1 or CYP3A4 or CYP3A7 or CYP2S1 or CYP4F11 or CYP4Z1 or CYP4F12 or CYP4X1 or CYP4F8 or CYP2B6 or CYP2F1 or CYP2A13 or CYP2A7 or CYP2A6 or CYP3A7-CYP3A51P | - Closed in the default model.
MAR07962 | estrone + UDP-glucuronate => estrone-glucuronide + UDP | endoplasmic reticulum | 2.4.1.17 | UGT1A1 or UGT1A8 or UGT1A10 | - Closed in the default model.
MAR07968 | estrone + H+ + NADH => estradiol-17beta + NAD+ | endoplasmic reticulum | 1.1.1.62, 1.1.1.64 | HSD17B6 or HSD17B2 or HSD17B1 or HSD17B7 or HSD17B12 or HSD17B11 or HSD17B8 | - Closed in the default model.
MAR07648 | estradiol-17beta + UDP-glucuronate => estradiol-17beta 3-glucuronide + UDP | endoplasmic reticulum | 2.4.1.17 | UGT2B10 or UGT2A3 or UGT2B28 or UGT3A1 or UGT2B4 or UGT1A6 or UGT3A2 or UGT2B7 or UGT2A1 or UGT2B15 or UGT2B17 or UGT2B11 or UGT1A5 or UGT1A9 or UGT1A1 or UGT1A8 or UGT1A10 or UGT1A3 or UGT1A7 or UGT1A4 | -
ESTRr | estradiol-17beta + H+ + NADPH + O2 => estriol + H2O + NADP+ | endoplasmic reticulum | - | - | - Closed in the default model.
MAR07984 | estriol + UDP-glucuronate => 16-glucuronide-estriol + UDP | endoplasmic reticulum | 2.4.1.17 | UGT2B28 or UGT2B4 or UGT1A1 or UGT1A8 or UGT1A10 | -
MAR02041 | estrone [endoplasmic reticulum] + H+ [cytosol] + NADPH [endoplasmic reticulum] => estradiol-17beta [endoplasmic reticulum] + NADP+ [endoplasmic reticulum] | several | 1.1.1.62, 1.1.1.64 | HSD17B6 or HSD17B2 or HSD17B1 or HSD17B7 or HSD17B12 or HSD17B11 or HSD17B8 | 19027824 Closed in the default model.
Testicular 17-Beta-Hydroxysteroid Dehydrogenase | estrone + H+ + NADPH => estradiol-17beta + NADP+ | endoplasmic reticulum | 1.1.1.62 | HSD17B7 | 12732193 Closed in the default model.
MAR07955 | 4-androstene-3,17-dione + H+ + NADH => NAD+ + testosterone | endoplasmic reticulum | 1.1.1.239 | HSD17B6 or HSD17B2 or HSD17B8 | - Closed in the default model.
MAR07941 | NADPH + 2 O2 + testosterone => estradiol-17beta + formate + 2 H2O + NADP+ | endoplasmic reticulum | - | CYP3A43 or CYP2D6 or CYP3A5 or CYP2C18 or CYP2E1 or CYP2J2 or CYP19A1 or CYP1B1 or CYP2C9 or CYP2C8 or CYP1A1 or CYP1A2 or CYP4B1 or CYP2U1 or CYP3A4 or CYP3A7 or CYP2S1 or CYP4F11 or CYP4Z1 or CYP4F12 or CYP4X1 or CYP4F8 or CYP2B6 or CYP2F1 or CYP2A13 or CYP2A7 or CYP2A6 or CYP3A7-CYP3A51P | - Closed in the default model.
MAR07957 | H+ + NADPH + O2 + testosterone => 19-hydroxytestosterone + H2O + NADP+ | endoplasmic reticulum | 1.14.14.1 | CYP3A43 or CYP2D6 or CYP3A5 or CYP2C18 or CYP2E1 or CYP2J2 or CYP19A1 or CYP1B1 or CYP2C9 or CYP2C8 or CYP1A1 or CYP1A2 or CYP4B1 or CYP2U1 or CYP3A4 or CYP3A7 or CYP2C19 or CYP2S1 or CYP4F11 or CYP4Z1 or CYP4F12 or CYP4X1 or CYP4F8 or CYP2B6 or CYP2F1 or CYP2A13 or CYP2A7 or CYP2A6 or CYP3A7-CYP3A51P | - Closed in the default model.
MAR07958 | H+ + NADPH + O2 + testosterone => 6beta-hydroxytestosterone + H2O + NADP+ | endoplasmic reticulum | 1.14.14.1 | CYP3A7 or CYP3A7-CYP3A51P | - Closed in the default model.
MAR07959 | testosterone + UDP-glucuronate => testosterone glucuronide + UDP | endoplasmic reticulum | 2.4.1.17 | UGT2B28 or UGT2B7 or UGT2B17 or UGT1A1 or UGT1A8 or UGT1A10 | -
MAR07939 | 17alpha-hydroxypregnenolone + NAD+ => 17alpha-hydroxyprogesterone + H+ + NADH | endoplasmic reticulum | 5.3.3.1 | HSD3B1 or HSD3B2 | - Closed in the default model.
MAR07928 | 17alpha-hydroxyprogesterone + H+ + NADPH + O2 => 11-deoxycortisol + H2O + NADP+ | endoplasmic reticulum | 1.14.99.10 | CYP21A2 | - Closed in the default model.
MAR07938 | 17alpha-hydroxyprogesterone + H+ + NADPH + 0.5 O2 => 4-androstene-3,17-dione + acetaldehyde + H2O + NADP+ | endoplasmic reticulum | 1.14.99.9 | CYP17A1 | - Closed in the default model.
MAR07942 | cortisone + H+ + NADPH <=> cortisol + NADP+ | endoplasmic reticulum | 1.1.1.146 | HSD11B1 | -
MAR07943 | cortisone + H+ + NADH <=> cortisol + NAD+ | endoplasmic reticulum | 1.1.1.- | HSD11B2 | -
RE2768R | cortisol + H+ + NADPH => 11beta-hydroxyandrost-4-ene-3,17-dione + acetaldehyde + H2O + NADP+ | endoplasmic reticulum | 2.3.1.65 | CYP17A1 | 10049998
MAR07945 | estrone 3-sulfate + H2O => estrone + H+ + sulfate | endoplasmic reticulum | 3.1.6.2 | STS | - Closed in the default model.
MAR07948 | H2O + pregnenolone sulfate => H+ + pregnenolone + sulfate | endoplasmic reticulum | 3.1.6.2 | STS | - Closed in the default model.
MAR07931 | NAD+ + pregnenolone => H+ + NADH + progesterone | endoplasmic reticulum | 5.3.3.1 | HSD3B1 or HSD3B2 | - Closed in the default model.
MAR07932 | H+ + NADPH + O2 + progesterone => 11-deoxycorticosterone + H2O + NADP+ | endoplasmic reticulum | 1.14.99.10 | CYP21A2 | - Closed in the default model.
MAR07937 | H+ + NADPH + O2 + progesterone => 17alpha-hydroxyprogesterone + H2O + NADP+ | endoplasmic reticulum | 1.14.99.9 | CYP17A1 | - Closed in the default model.
MAR07950 | cholesterol-sulfate + H2O => cholesterol + H+ + sulfate | endoplasmic reticulum | 3.1.6.2 | STS | - Closed in the default model.
MAR07952 | dehydroepiandrosterone sulfate + H2O => dehydroepiandrosterone + H+ + sulfate | endoplasmic reticulum | 3.1.6.2 | STS | - Closed in the default model.
MAR07965 | androsterone + UDP-glucuronate => androsterone-glucuronide + UDP | endoplasmic reticulum | 2.4.1.17 | UGT2B28 or UGT2B7 or UGT2B17 or UGT1A1 or UGT1A8 or UGT1A10 | -
MAR07970 | androsterone + H+ + NADPH + 1.5 O2 => 16alpha-hydroxydehydroepiandrosterone + 2 H2O + NADP+ | endoplasmic reticulum | 1.1.1.270 | HSD17B7 | - Closed in the default model.
MAR07971 | 16alpha-hydroxydehydroepiandrosterone + H+ + NADH => 5alpha-androstane-3,17-dione + H2O + NAD+ | endoplasmic reticulum | 5.3.3.1 | HSD3B1 or HSD3B2 | - Closed in the default model.
MAR07972 | 16alpha-hydroxydehydroepiandrosterone + H+ + NADPH => 5alpha-androstane-3,17-dione + H2O + NADP+ | endoplasmic reticulum | 5.3.3.1 | HSD3B1 or HSD3B2 | - Closed in the default model.
MAR07973 | 17alpha-hydroxypregnenolone + NAD+ => 17alpha-hydroxyprogesterone + H+ + NADH | cytosol | 5.3.3.1 | HSD3B1 or HSD3B2 | - Closed in the default model.
MAR01989 | 17alpha-hydroxyprogesterone + H+ + NADPH + O2 => 21-deoxycortisol + H2O + NADP+ | cytosol | 1.14.15.4 | CYP11B1 or CYP11B2 | - Closed in the default model.
MAR07974 | 5-alpha-dihydrotestosterone + PAPS => 5alpha-dihydrotestosterone-sulfate + H+ + PAP | cytosol | 2.8.2.14 | SULT2A1 | - Closed in the default model.
MAR07978 | PAPS + testosterone => H+ + PAP + testosterone sulfate | cytosol | 2.8.2.14 | SULT2A1 | - Closed in the default model.
MAR07980 | etiocholanolone + UDP-glucuronate => etiocholan-3alpha-ol-17-one 3-glucuronide + UDP | endoplasmic reticulum | 2.4.1.17 | UGT1A1 or UGT1A8 or UGT1A10 | -
MAR07987 | 5-alpha-dihydrotestosterone + UDP-glucuronate => 5alpha-dihydrotestosterone-glucuronide + UDP | endoplasmic reticulum | 2.4.1.17 | UGT2B28 or UGT2B4 or UGT1A1 or UGT1A8 or UGT1A10 | -
UDP-Glucuronosyltransferase 1-10 Precursor, Microsomal | bilirubin + UDP-glucuronate <=> bilirubin-monoglucuronoside + UDP | endoplasmic reticulum | 2.4.1.17 | UGT1A8 | 7945246
Hydroxylation of Androst-4-Ene-3, 17-Dione | 4-androstene-3,17-dione + H+ + NADPH + O2 => H2O + NADP+ + 19-Hydroxyandrost-4-Ene-3,17-Dione | cytosol | 1.14.14.1 | CYP2D6 | 21962087 Closed in the default model.
ESTR2r | 16alpha-hydroxyestrone + H+ + NADH => estriol + NAD+ | endoplasmic reticulum | 6.2.1.2 | - | - Closed in the default model.

Genes: ACAA1, EHHADH, HSD17B4, HSD17B10, HADHA, HADH, STS, STARD7, STARD8, STARD13, STAR, STARD9, STARD4, STARD5, STARD6, STARD10, COQ6, CYP2E1, CYP4V2, CYP11A1, CYP21A2, HSD3B1, HSD3B2, CYP11B1, CYP11B2, CYP17A1, SRD5A3, SRD5A1, SRD5A2, AKR1C2, AKR1C1, AKR1C3, AKR1C4, UGT2B10, UGT2A3, UGT2B28, UGT3A1, UGT2B4, UGT1A6, UGT3A2, UGT2B7, UGT2A1, UGT2B15, UGT2B17, UGT2B11, UGT1A5, UGT1A9, UGT1A1, UGT1A8, UGT1A10, UGT1A3, UGT1A7, UGT1A4, TPO, CYP3A43, CYP2D6, CYP3A5, CYP2C18, CYP2J2, CYP19A1, CYP1B1, CYP2C9, CYP2C8, CYP1A1, CYP1A2, CYP4B1, CYP2U1, CYP3A4, CYP3A7, CYP2S1, CYP4F11, CYP4Z1, CYP4F12, CYP4X1, CYP4F8, CYP2B6, CYP2F1, CYP2A13, CYP2A7, CYP2A6, CYP3A7-CYP3A51P, HSD11B1, HSD11B2, HSD17B6, HSD17B2, HSD17B8, CYP2C19, HSD17B1, HSD17B7, HSD17B12, HSD17B11, SULT2A1

Subsystem: Steroid metabolism